A KEGG organism pathway
Organism: Staphylococcus aureus subsp. aureus ST228/18412 (MRSA) (Prokaryotes > Bacteria > Bacilli > Staphylococcus)
Projected from a reference pathway through KEGG orthologs, so not all of it need apply to this organism.

Reaction sequence 1:
1. beta-D-Glucose 6-phosphate => D-Glucono-1,5-lactone 6-phosphate. beta-D-Glucose 6-phosphate + NADP+ <=> D-Glucono-1,5-lactone 6-phosphate + NADPH + H+ (R02736, EC 1.1.1.363, 1.1.1.49). Catalysed by glucose-6-phosphate 1-dehydrogenase: SAI7S6_1010950. Alternatively: beta-D-Glucose 6-phosphate + NAD+ <=> D-Glucono-1,5-lactone 6-phosphate + NADH + H+ (R10907, EC 1.1.1.363). Catalysed by glucose-6-phosphate 1-dehydrogenase: SAI7S6_1010950.
2. D-Glucono-1,5-lactone 6-phosphate => 6-Phospho-D-gluconate. D-Glucono-1,5-lactone 6-phosphate + H2O <=> 6-Phospho-D-gluconate (R02035, EC 3.1.1.31). Catalysed by 6-phosphogluconolactonase: SAI7S6_1014600.
3. 6-Phospho-D-gluconate => D-Ribulose 5-phosphate. 6-Phospho-D-gluconate + NADP+ <=> D-Ribulose 5-phosphate + CO2 + NADPH + H+ (R01528, EC 1.1.1.44). Catalysed by 6-phosphogluconate dehydrogenase: gnd (SAI7S6_1011000). Alternatively: 6-Phospho-D-gluconate + NAD+ <=> D-Ribulose 5-phosphate + CO2 + NADH + H+ (R10221, EC 1.1.1.343). Catalysed by 6-phosphogluconate dehydrogenase: gnd.
4. D-Ribulose 5-phosphate <=> D-Xylulose 5-phosphate (R01529, EC 5.1.3.1). Catalysed by ribulose-phosphate 3-epimerase: cfxE (SAI7S6_1008720).
5. From the product of step 3: D-Ribulose 5-phosphate <=> D-Ribose 5-phosphate. D-Ribose 5-phosphate <=> D-Ribulose 5-phosphate (R01056, EC 5.3.1.6). Catalysed by ribose 5-phosphate isomerase A: rpiA (SAI7S6_1017290).
6. D-Ribose 5-phosphate + D-Xylulose 5-phosphate <=> Sedoheptulose 7-phosphate + D-Glyceraldehyde 3-phosphate. Sedoheptulose 7-phosphate + D-Glyceraldehyde 3-phosphate <=> D-Ribose 5-phosphate + D-Xylulose 5-phosphate (R01641, EC 2.2.1.1). Catalysed by transketolase: tkt (SAI7S6_1009640).
7. Sedoheptulose 7-phosphate + D-Glyceraldehyde 3-phosphate <=> D-Erythrose 4-phosphate + D-Fructose 6-phosphate (R08575, EC 2.2.1.2). Catalysed by transaldolase: SAI7S6_1013090.
8. D-Erythrose 4-phosphate + D-Xylulose 5-phosphate <=> D-Fructose 6-phosphate + D-Glyceraldehyde 3-phosphate. D-Fructose 6-phosphate + D-Glyceraldehyde 3-phosphate <=> D-Erythrose 4-phosphate + D-Xylulose 5-phosphate (R01067, EC 2.2.1.1). Catalysed by transketolase: tkt.
9. D-Fructose 6-phosphate <=> alpha-D-Glucose 6-phosphate. alpha-D-Glucose 6-phosphate <=> D-Fructose 6-phosphate (R13199, EC 5.3.1.9). Catalysed by glucose-6-phosphate isomerase: pgi (SAI7S6_1006740).
10. alpha-D-Glucose 6-phosphate <=> beta-D-Glucose 6-phosphate (R02739, EC 5.3.1.9). Catalysed by glucose-6-phosphate isomerase: pgi.

Reaction sequence 2:
1. D-Ribulose 5-phosphate + Formaldehyde <=> D-arabino-Hex-3-ulose 6-phosphate (R05338, EC 4.1.2.43). Catalysed by 3-hexulose-6-phosphate synthase: SAI7S6_1004410.
2. D-arabino-Hex-3-ulose 6-phosphate <=> D-Fructose 6-phosphate (R05339, EC 5.3.1.27). Catalysed by 6-phospho-3-hexuloisomerase: SAI7S6_1004420.
3. D-Fructose 6-phosphate => D-Fructose 1,6-bisphosphate. ATP + D-Fructose 6-phosphate <=> ADP + D-Fructose 1,6-bisphosphate (R00756, EC 2.7.1.11). Catalysed by 6-phosphofructokinase 1: pfkA (SAI7S6_1012400).
4. D-Fructose 1,6-bisphosphate <=> D-Glyceraldehyde 3-phosphate. D-Fructose 1,6-bisphosphate <=> Glycerone phosphate + D-Glyceraldehyde 3-phosphate (R01068, EC 4.1.2.13). Catalysed by fructose-bisphosphate aldolase, class I: fda (SAI7S6_1019460); fructose-bisphosphate aldolase, class II: fba (SAI7S6_1015660).

Further reactions:
D-Ribose 5-phosphate <=> 5-Phospho-alpha-D-ribose 1-diphosphate. ATP + D-Ribose 5-phosphate <=> AMP + 5-Phospho-alpha-D-ribose 1-diphosphate (R01049, EC 2.7.6.1). Catalysed by ribose-phosphate pyrophosphokinase: prs (SAI7S6_1003700).
D-Fructose 1,6-bisphosphate => D-Fructose 6-phosphate. D-Fructose 1,6-bisphosphate + H2O <=> D-Fructose 6-phosphate + Orthophosphate (R00762, EC 3.1.3.11). Catalysed by fructose-1,6-bisphosphatase III: fbp (SAI7S6_1018730).
alpha-D-Glucose 6-phosphate <=> beta-D-Fructose 6-phosphate (R02740, EC 5.3.1.9). Catalysed by glucose-6-phosphate isomerase: pgi.
D-Gluconic acid => 6-Phospho-D-gluconate. ATP + D-Gluconic acid <=> ADP + 6-Phospho-D-gluconate (R01737, EC 2.7.1.12). Catalysed by gluconokinase: gntK (SAI7S6_1018630).
D-Ribose <=> D-Ribose 5-phosphate. ATP + D-Ribose <=> ADP + D-Ribose 5-phosphate (R01051, EC 2.7.1.15). Catalysed by ribokinase: rbsK (SAI7S6_1002080).
alpha-D-Ribose 1-phosphate <=> D-Ribose 5-phosphate (R01057, EC 5.4.2.2, 5.4.2.7). Catalysed by phosphoglucomutase: SAI7S6_1018550; phosphopentomutase: deoB (SAI7S6_1000940).
2-Deoxy-D-ribose 1-phosphate <=> 2-Deoxy-D-ribose 5-phosphate (R02749, EC 5.4.2.7). Catalysed by phosphopentomutase: deoB.
2-Deoxy-D-ribose 5-phosphate <=> D-Glyceraldehyde 3-phosphate. 2-Deoxy-D-ribose 5-phosphate <=> D-Glyceraldehyde 3-phosphate + Acetaldehyde (R01066, EC 4.1.2.4). Catalysed by deoxyribose-phosphate aldolase: deoC1 (SAI7S6_1000930), deoC2 (SAI7S6_1015770).
Deoxyribose <=> 2-Deoxy-D-ribose 5-phosphate. 2-Deoxy-D-ribose 5-phosphate + ADP <=> Deoxyribose + ATP (R02750, EC 2.7.1.15). Catalysed by ribokinase: rbsK.

Name of this pathway: Pentose phosphate pathway - Staphylococcus aureus subsp. aureus ST228/18412 (MRSA)
KEGG pathway sauv00030
Class: Metabolism > Carbohydrate metabolism

Modules complete in this genome:
Formaldehyde assimilation, ribulose monophosphate pathway (M00345)
Pentose phosphate pathway (Pentose phosphate cycle) (M00004)
PRPP biosynthesis, ribose-5P => PRPP (M00005)
Pentose phosphate pathway, oxidative phase, glucose-6P => ribulose-5P (M00006)
Pentose phosphate pathway, non-oxidative phase, fructose-6P => ribose-5P (M00007)
Pentose phosphate pathway, archaea, fructose-6P => ribose-5P (M00580)
